biotin biosynthesis I in Tannerella sp. 6_1_58FAA_CT1
Subsystem of 665949.0 (lanl/friendlyNets), a genome-scale metabolic model of Tannerella sp. 6_1_58FAA_CT1. It holds 8 reactions and 5 genes.
The model file names no subsystems; reactions are grouped by the subsystem or pathway that their identifiers have in BiGG, VMH, KEGG or MetaCyc, so a group may be only a fragment of its pathway.

- Malonyl-acp-methyl-ester + Malonyl-acyl-carrierprotein- <=> CO2 + ACP + 3-Ketoglutaryl-ACP-methyl-ester in the cytosol. 3-oxo-glutaryl-[acp] methyl ester synthase, encoded by EHL84539.1.
- 3-Ketoglutaryl-ACP-methyl-ester + NADPH + H+ <=> 3-Hydroxyglutaryl-ACP-methyl-ester + NADP in the cytosol. 3-oxo-glutaryl-[acp] methyl ester reductase (EC 1.1.1.100), encoded by EHL88422.1.
- 3-Hydroxyglutaryl-ACP-methyl-ester => H2O + Enoylglutaryl-ACP-methyl-esters in the cytosol. RXN-11477 (EC 4.2.1.59), encoded by EHL87315.1.
- Enoylglutaryl-ACP-methyl-esters + NADPH + H+ <=> Glutaryl-ACP-methyl-esters + NADP in the cytosol. RXN-11478 (EC 1.3.1.10), encoded by EHL82889.1.
- 3-Ketopimeloyl-ACP-methyl-esters + NADPH + H+ <=> NADP + 3-hydroxypimeloyl-ACP-methyl-esters in the cytosol. 3-oxo-pimeloyl-[acp] methyl ester reductase (EC 1.1.1.100), encoded by EHL88422.1.
- 3-hydroxypimeloyl-ACP-methyl-esters => H2O + Enoylpimeloyl-ACP-methyl-esters in the cytosol. RXN-11481 (EC 4.2.1.59), encoded by EHL87315.1.
- Enoylpimeloyl-ACP-methyl-esters + NADPH + H+ <=> O-[S-(6-methoxycarbonylhexanoyl)pantetheine-4'-phosphoryl]-L-serine(1-) residue + NADP in the cytosol. RXN-11482 (EC 1.3.1.10), encoded by EHL82889.1.
- 2 S-Adenosyl-L-methionine + L-Cysteine + Dethiobiotin => L-Alanine + 2 L-Methionine + BIOT + 2 5'-Deoxyadenosine in the cytosol. biotin synthase (EC 2.8.1.6), encoded by EHL88291.1.

Genes: EHL88422.1, EHL82889.1, EHL87315.1, EHL84539.1, EHL88291.1